# Degradation of aromatic compounds - Streptococcus pneumoniae R6 (avirulent serotype 2)
KEGG pathway spr01220
Organism: Streptococcus pneumoniae R6 (avirulent serotype 2) (Prokaryotes > Bacteria > Bacilli > Streptococcus)
Genes are placed on KEGG's reference pathway by orthology. The organism may not use every step.
Class: Pathway map

Reactions:
Catechol => 2-Hydroxymuconate semialdehyde. Catechol + Oxygen <=> 2-Hydroxymuconate semialdehyde (R00816, EC 1.13.11.2). Catalysed by catechol 2,3-dioxygenase: spr0066.
2-Hydroxymuconate <=> gamma-Oxalocrotonate (R03966, EC 5.3.2.6). Catalysed by 4-oxalocrotonate tautomerase: xylH (spr0921).
Acetaldehyde => Acetyl-CoA. Acetaldehyde + CoA + NAD+ <=> Acetyl-CoA + NADH + H+ (R00228, EC 1.2.1.10). Catalysed by acetaldehyde dehydrogenase / alcohol dehydrogenase: adhE (spr1837).
4-Methylcatechol => 2-Hydroxy-5-methyl-cis,cis-muconic semialdehyde. 4-Methylcatechol + Oxygen <=> 2-Hydroxy-5-methyl-cis,cis-muconic semialdehyde (R05295, EC 1.13.11.2). Catalysed by catechol 2,3-dioxygenase: spr0066.
2-Hydroxy-5-methyl-cis,cis-muconate <=> 2-Oxo-5-methyl-cis-muconate (R05389, EC 5.3.2.6). Catalysed by 4-oxalocrotonate tautomerase: xylH.
2,3-Dihydroxytoluene => 2-Hydroxy-6-keto-2,4-heptadienoate. 2,3-Dihydroxytoluene + Oxygen <=> 2-Hydroxy-6-keto-2,4-heptadienoate (R04089, EC 1.13.11.2). Catalysed by catechol 2,3-dioxygenase: spr0066.
3-Vinylcatechol => 2-Hydroxy-6-oxoocta-2,4,7-trienoate. 3-Vinylcatechol + Oxygen <=> 2-Hydroxy-6-oxoocta-2,4,7-trienoate (R05404, EC 1.13.11.2). Catalysed by catechol 2,3-dioxygenase: spr0066.
1-Hydroxymethylnaphthalene => 1-Naphthaldehyde. 1-Hydroxymethylnaphthalene + NAD+ <=> 1-Naphthaldehyde + NADH + H+ (R06917, EC 1.1.1.1). Catalysed by acetaldehyde dehydrogenase / alcohol dehydrogenase: adhE; alcohol dehydrogenase, propanol-preferring: adhP (spr0262).
(2-Naphthyl)methanol => 2-Naphthaldehyde. (2-Naphthyl)methanol + NAD+ <=> 2-Naphthaldehyde + NADH + H+ (R06927, EC 1.1.1.1). Catalysed by acetaldehyde dehydrogenase / alcohol dehydrogenase: adhE; alcohol dehydrogenase, propanol-preferring: adhP.
